Oxidative Phosphorylation in Blastococcus saxobsidens DD2
Subsystem of KBase model GCF_000284015.1, a genome-scale metabolic model of Blastococcus saxobsidens DD2. It holds 18 reactions and 26 genes.
The model file names no subsystems; reactions are grouped by the subsystem or pathway that their identifiers have in BiGG, VMH, KEGG or MetaCyc, so a group may be only a fragment of its pathway.

1. quinone reductase (rxn08977_c0), EC 1.6.5.2, 1.6.99.6
   NADPH + H+ + Ubiquinone-8 => NADP + Ubiquinol-8  (cytosol)
   Genes: BLASA_RS08745

2. hydrogenase (ubiquinone-8: 2 protons) (rxn10118_c0), EC 1.18.99.1
   2 H+ [cytosol] + H2 [cytosol] + Ubiquinone-8 [cytosol] => 2 H+ [extracellular space] + Ubiquinol-8 [cytosol]
   Genes: BLASA_RS13915

3. succinate dehyrdogenase (rxn10126_c0)
   FADH2 + Ubiquinone-8 => FAD + H+ + Ubiquinol-8  (cytosol)
   Genes: BLASA_RS04190 and BLASA_RS04185

4. quinone reductase (rxn08976_c0), EC 1.6.5.2, 1.6.5.3
   NADH + H+ + 2-Demethylmenaquinone 8 => NAD + 2-Demethylmenaquinol 8  (cytosol)
   Genes: BLASA_RS16575

5. NADH dehydrogenase (demethylmenaquinone-8 & 2.8 protons) (rxn10124_c0), EC 1.6.5.3
   NADH [cytosol] + 3.8 H+ [cytosol] + 2-Demethylmenaquinone 8 [cytosol] <=> NAD [cytosol] + 2.8 H+ [extracellular space] + 2-Demethylmenaquinol 8 [cytosol]
   Genes: BLASA_RS20820 or BLASA_RS08745

6. NAD(P) transhydrogenase (rxn10125_c0), EC 1.6.1.1
   NADH [cytosol] + NADP [cytosol] + 2 H+ [extracellular space] <=> NAD [cytosol] + NADPH [cytosol] + 2 H+ [cytosol]
   Genes: BLASA_RS13655 and BLASA_RS13650

7. lactate oxidation (rxn08792_c0), EC 1.1.2.3
   L-Lactate + Ubiquinone-8 => Pyruvate + Ubiquinol-8  (cytosol)
   Genes: BLASA_RS09665 and BLASA_RS01945 and BLASA_RS01765

8. quinone reductase (rxn08979_c0), EC 1.6.5.2, 1.6.99.6
   NADPH + H+ + 2-Demethylmenaquinone 8 => NADP + 2-Demethylmenaquinol 8  (cytosol)
   Genes: BLASA_RS08745

9. formate dehydrogenase (quinone-8: 2 protons) (rxn10114_c0), EC 1.2.2.1
   Formate [cytosol] + 3 H+ [cytosol] + Ubiquinone-8 [cytosol] => CO2 [cytosol] + 2 H+ [extracellular space] + Ubiquinol-8 [cytosol]
   Genes: BLASA_RS01435 and BLASA_RS13810 and BLASA_RS13815 and BLASA_RS01440 and BLASA_RS01455 and BLASA_RS13805

10. Nitrate reductase (Ubiquinol-8) (rxn10120_c0), EC 1.7.99.4
   2 H+ [cytosol] + Nitrate [cytosol] + Ubiquinol-8 [cytosol] => H2O [cytosol] + 2 H+ [extracellular space] + Nitrite [cytosol] + Ubiquinone-8 [cytosol]
   Genes: BLASA_RS13415 or (BLASA_RS22210 and BLASA_RS22205 and BLASA_RS22215)

11. Nitrate reductase (Menaquinol-8) (rxn10121_c0)
   2 H+ [cytosol] + Nitrate [cytosol] + Menaquinol 8 [cytosol] <=> H2O [cytosol] + 2 H+ [extracellular space] + Nitrite [cytosol] + Menaquinone 8 [cytosol]
   Genes: BLASA_RS13415 or (BLASA_RS22210 and BLASA_RS22205 and BLASA_RS22215)

12. NADH dehydrogenase (menaquinone-8 & 0 protons) (rxn08971_c0), EC 1.6.5.3
   NADH + H+ + Menaquinone 8 => NAD + Menaquinol 8  (cytosol)
   Genes: BLASA_RS16575

13. cytochrome oxidase bd (menaquinol-8: 2 protons) (rxn10806_c0)
   0.5 O2 [cytosol] + 2 H+ [cytosol] + Menaquinol 8 [cytosol] => H2O [cytosol] + 2 H+ [extracellular space] + Menaquinone 8 [cytosol]
   Genes: (BLASA_RS13995 and BLASA_RS09475) or (BLASA_RS09480 and BLASA_RS23540) or BLASA_RS04195

14. NADH dehydrogenase (menaquinone-8 & 2 protons) (rxn10123_c0), EC 1.6.5.3
   NADH [cytosol] + 3 H+ [cytosol] + Menaquinone 8 [cytosol] => NAD [cytosol] + 2 H+ [extracellular space] + Menaquinol 8 [cytosol]
   Genes: BLASA_RS20820 or BLASA_RS08745

15. NADPH Quinone Reductase (Menaquinone-8) (rxn08978_c0), EC 1.6.99.6
   NADPH + H+ + Menaquinone 8 => NADP + Menaquinol 8  (cytosol)
   Genes: BLASA_RS08745

16. L-Lactate dehydrogenase (menaquinone) (rxn08793_c0), EC 1.1.2.3
   L-Lactate + Menaquinone 8 => Pyruvate + Menaquinol 8  (cytosol)
   Genes: BLASA_RS09665 and BLASA_RS01945 and BLASA_RS01765

17. Hydrogenase (menaquinone8: 2 protons) (rxn10119_c0), EC 1.18.99.1
   2 H+ [cytosol] + H2 [cytosol] + Menaquinone 8 [cytosol] => 2 H+ [extracellular space] + Menaquinol 8 [cytosol]
   Genes: BLASA_RS13915

18. Hydrogenase (Demethylmenaquinone-8: 2 protons) (rxn10117_c0), EC 1.18.99.1
   2 H+ [cytosol] + H2 [cytosol] + 2-Demethylmenaquinone 8 [cytosol] => 2 H+ [extracellular space] + 2-Demethylmenaquinol 8 [cytosol]
   Genes: BLASA_RS13915